One subsystem of Path2Models BMID000000142064, a genome-scale metabolic model of Streptococcus salivarius (strain JIM8777): 1 reaction and 1 gene.
The model assigns no subsystems; reactions are grouped by the KEGG pathway of their KEGG reaction, so a group may be only a fragment of its pathway. Arrows are two-way because the pipeline did not curate directions.

reaction | equation | compartment | EC | gene rule | PMID
delta2-isopentenyl-diphosphate:tRNA isopentenyltransferase | Dimethylallyl diphosphate + polynucleotide <=> diphosphate(3-) + tRNA containing 6-isopentenyladenosine | intracellular | 2.5.1.75, 2.5.1.8 | miaA [SALIVA_0961] | -

Subsystem: Zeatin biosynthesis